One subsystem of AGORA2 Escherichia coli 55989, a genome-scale metabolic model of Escherichia coli 55989, version 2.01: 20 reactions and 16 genes.

reaction | equation | compartment | EC | gene rule | PMID
1-deoxy-D-xylulose 5-phosphate synthase | Glyceraldehyde 3-phosphate + H+ + Pyruvate => CO2 + 1-deoxy-D-xylulose 5-phosphate | cytosol | 4.1.3.37 | 585055.8.438.peg | -
1-deoxy-D-xylulose reductoisomerase, reversible | 1-deoxy-D-xylulose 5-phosphate + H+ + NADPH <=> 2-C-methyl-D-erythritol 4-phosphate + NADP+ | cytosol | 1.1.1.267 | EC55989_RS00865 or WP_000811923.1 | -
2-C-methyl-D-erythritol 4-phosphate cytidylyltransferase | 2-C-methyl-D-erythritol 4-phosphate + CTP + H+ => 4-(cytidine 5-diphospho)-2-C-methyl-D-erythritol + Diphosphate | cytosol | 2.7.7.60 | WP_000246138.1 or EC55989_RS15540 | -
4-(cytidine 5-diphospho)-2-C-methyl-D-erythritol kinase | 4-(cytidine 5-diphospho)-2-C-methyl-D-erythritol + ATP => 2-phospho-4-(cytidine 5-diphospho)-2-C-methyl-D-erythritol + ADP + H+ | cytosol | 2.7.1.148 | EC55989_RS06750 | -
2-C-methyl-D-erythritol 2,4-cyclodiphosphate synthase | 2-phospho-4-(cytidine 5-diphospho)-2-C-methyl-D-erythritol => 2-C-methyl-D-erythritol 2,4-cyclodiphosphate + CMP | cytosol | 4.6.1.12 | WP_001219242.1 or EC55989_RS15535 | -
2C-methyl-D-erythritol 2,4 cyclodiphosphate dehydratase | 2-C-methyl-D-erythritol 2,4-cyclodiphosphate + NADH => 1-hydroxy-2-methyl-2-(E)-butenyl 4-diphosphate + H2O + NAD+ | cytosol | 1.17.7.1 | EC55989_RS14420 | -
1-hydroxy-2-methyl-2-(E)-butenyl 4-diphosphate reductase (dmpp) | 1-hydroxy-2-methyl-2-(E)-butenyl 4-diphosphate + H+ + NADH => Dimethylallyl diphosphate + H2O + NAD+ | cytosol | 1.17.1.2 | WP_001166395.1 or EC55989_RS00140 | -
Dimethylallyl-diphosphate:aspulvinone-E dimethylallyltransferase | Aspulvinone E + 2 Dimethylallyl diphosphate <=> Aspulvinone H + 2 Diphosphate | cytosol | - | EC55989_RS23145 | -
4-hydroxy-3-methylbut-2-enyl diphosphate reductase (NADP), reversible | 1-hydroxy-2-methyl-2-(E)-butenyl 4-diphosphate + H+ + NADPH <=> Dimethylallyl diphosphate + H2O + NADP+ | cytosol | 1.17.1.2 | EC55989_RS00140 or WP_001166395.1 | -
dimethylallyl-diphosphate:leachianone-G 2-dimethylallyltransferase | Dimethylallyl diphosphate + Leachianone G <=> Diphosphate + Sophoraflavanone G | cytosol | - | EC55989_RS24140 | -
dimethylallyl-diphosphate:naringenin 8-dimethylallyltransferase | Dimethylallyl diphosphate + Naringenin <=> Flavaprenin + Diphosphate | cytosol | - | EC55989_RS22505 | -
1-hydroxy-2-methyl-2-(E)-butenyl 4-diphosphate reductase (ipdp) | 1-hydroxy-2-methyl-2-(E)-butenyl 4-diphosphate + H+ + NADH => H2O + Isopentenyl diphosphate + NAD+ | cytosol | 1.17.1.2 | WP_001166395.1 or EC55989_RS00140 | -
geranylgeranyltranstransferase | 2-trans,6-trans,10-trans-geranylgeranyl diphosphate(3-) + Isopentenyl diphosphate => all-trans-Pentaprenyl diphosphate + Diphosphate | cytosol | 2.5.1.81 | EC55989_RS18480 | -
trans-pentaprenyltranstransferase | Isopentenyl diphosphate + all-trans-Pentaprenyl diphosphate => all-trans-Hexaprenyl diphosphate + Diphosphate | cytosol | 2.5.1.90 | EC55989_RS18480 | -
trans-hexaprenyltranstransferase | all-trans-Hexaprenyl diphosphate + Isopentenyl diphosphate => all-trans-Heptaprenyl diphosphate + Diphosphate | cytosol | 2.5.1.30 | EC55989_RS18480 | -
all-trans-Heptaprenyltransferase | all-trans-Heptaprenyl diphosphate + Isopentenyl diphosphate => all-trans-Octaprenyl diphosphate + Diphosphate | cytosol | 2.5.1.90 | EC55989_RS18480 | -
prenyl transferase | Farnesyl diphosphate + 4 Isopentenyl diphosphate => all-trans-Heptaprenyl diphosphate + 4 Diphosphate | cytosol | 2.5.1.30 | - | -
isopentenyl-diphosphateNAD(P)+ oxidoreductase | 1-hydroxy-2-methyl-2-(E)-butenyl 4-diphosphate + H+ + NADPH => H2O + Isopentenyl diphosphate + NADP+ | cytosol | 1.17.1.2 | EC55989_RS00140 or WP_001166395.1 | -
S-prenyl-L-cysteine:oxygen oxidoreductase | H2O + O2 + Prenyl-L-cysteine => L-cysteine + Hydrogen peroxide + Prenal | cytosol | - | WP_001295196.1 | -
solanesyl-diphosphate:4-hydroxybenzoate nonaprenyltransferase | 4-hydroxybenzoate + all-trans-Nonaprenyl diphosphate; solanesyl diphosphate <=> Nonaprenyl-4-hydroxybenzoate + Diphosphate | cytosol | - | EC55989_RS23145 | -

Subsystem: Terpenoid backbone biosynthesis